One subsystem of Path2Models BMID000000141984, a genome-scale metabolic model of Mycobacterium tuberculosis KZN 4207: 8 reactions and 33 genes.
The model assigns no subsystems; reactions are grouped by the KEGG pathway of their KEGG reaction, so a group may be only a fragment of its pathway. Arrows are two-way because the pipeline did not curate directions.

- H(+) + 5'-S-methyl-5'-thioadenosine + spermine(4+) <-> spermidine(3+) + S-adenosylmethioninaminium in the intracellular. S-adenosylmethioninamine:spermidine 3-aminopropyltransferase (EC 2.5.1.16, 2.5.1.22), encoded by TBSG_01381. KEGG R02869.
- H2O + acryloyl-CoA(4-) <-> 3-hydroxypropanoyl-CoA(4-) in the intracellular. 3-Hydroxypropionyl-CoA hydro-lyase (EC 4.2.1.116, 4.2.1.17), encoded by TBSG_00225 or TBSG_00461 or TBSG_00645 or TBSG_00690 or TBSG_00692 or TBSG_00935 or TBSG_01150 or TBSG_01305 or TBSG_01498 or TBSG_02067 or TBSG_02521 or TBSG_02856 or TBSG_02857 or TBSG_02933 or TBSG_02934 or TBSG_03037 or TBSG_03104 or TBSG_03150 or TBSG_03447 or TBSG_03448 or TBSG_03582 or TBSG_03616 or TBSG_03844. KEGG R03045.
- H(+) + diphosphate(3-) + AMP + (R)-pantothenate <-> beta-alanine zwitterion + ATP + (R)-pantoate in the intracellular. (R)-Pantoate:beta-alanine ligase (AMP-forming) (EC 6.3.2.1), encoded by TBSG_03667 or MetaCyc_GH4Y_3709_MONOMER. KEGG R02473.
- 3-oxopropanoate + L-glutamate <-> beta-alanine zwitterion + 2-oxoglutarate in the intracellular. beta-alanine:2-oxoglutarate aminotransferase (EC 2.6.1.19, 2.6.1.55), encoded by TBSG_01393 or MetaCyc_GH4Y_1414_MONOMER. KEGG R00908.
- H(+) + L-aspartate(1-) <-> CO(2) + beta-alanine zwitterion in the intracellular. L-aspartate 1-carboxy-lyase (beta-alanine-forming) (EC 4.1.1.11, 4.1.1.15), encoded by TBSG_03502 or TBSG_03666 or MetaCyc_GH4Y_3708_MONOMER. KEGG R00489.
- 3-oxopropanoate + L-alanine zwitterion <-> beta-alanine zwitterion + pyruvate in the intracellular. L-Alanine:3-oxopropanoate aminotransferase (EC 2.6.1.18), encoded by TBSG_01393. KEGG R00907.
- CoA + 3-oxopropanoate + NAD(+) <-> NADH(2-) + CO(2) + acetyl-CoA(4-) in the intracellular. 3-Oxopropanoate:NAD+ oxidoreductase (decarboxylating, CoA-acetylating) (EC 1.2.1.-, 1.2.1.18, 1.2.1.27), encoded by TBSG_00771 or MetaCyc_GH4Y_779_MONOMER. KEGG R00705.
- CO(2) + acetyl-CoA(4-) + NADPH <-> CoA + 3-oxopropanoate + NADP(+) in the intracellular. 3-Oxopropanoate:NADP+ oxidoreductase (decarboxylating, CoA-acetylating) (EC 1.2.1.-, 1.2.1.18), encoded by TBSG_00771. KEGG R00706.

Subsystem: beta-Alanine metabolism